Tryptophan metabolism in an organism or community that the file does not name
Subsystem of S25_minglc_871_04-11-2021 (andreas-wagner-uzh/community-assembly-2022), a genome-scale metabolic model of an organism or community that the file does not name. It holds 4 reactions.
The model file names no subsystems; reactions are grouped by the subsystem or pathway that their identifiers have in BiGG, VMH, KEGG or MetaCyc, so a group may be only a fragment of its pathway.

1. N-Formylanthranilate amidohydrolase (R00988)
   H2O + Formylanthranilate → for + anth  (cytosol)

2. 2-Amino-3-carboxymuconate semialdehyde carboxy-lyase (R04323)
   2-Amino-3-carboxymuconate semialdehyde → CO2 + 2-Aminomuconate semialdehyde  (cytosol)

3. 2-Aminomuconate semialdehyde:NAD+ 6-oxidoreductase (R03889)
   H2O + NAD + 2-Aminomuconate semialdehyde → NADH + H+ + o-Aminomuconate  (cytosol)

4. rxn01421 (R01937)
   H2O + NADH + H+ + o-Aminomuconate → NAD + NH3 + 2-Oxoadipate  (cytosol)